# Cardiolipin Biosynthesis CL(8:0/i-18:0/i-24:0/a-25:0) (SMP0522414)

Organism: Mus musculus
Category: Metabolite Pathway / Metabolic

## Description
Cardiolipin (CL) is an important component of the inner mitochondrial membrane where it constitutes about 20% of the total lipid composition. It is essential for the optimal function of numerous enzymes that are involved in mitochondrial energy metabolism (Wikipedia). Cardiolipin biosynthesis occurs mainly in the mitochondria, but there also exists an alternative synthesis route for CDP-diacylglycerol that takes place in the endoplasmic reticulum. This second route may supplement this pathway. All membrane-localized enzymes are coloured dark green in the image. First, dihydroxyacetone phosphate (or glycerone phosphate) from glycolysis is used by the cytosolic enzyme glycerol-3-phosphate dehydrogenase [NAD(+)] to synthesize sn-glycerol 3-phosphate. Second, the mitochondrial outer membrane enzyme glycerol-3-phosphate acyltransferase esterifies an acyl-group to the sn-1 position of sn-glycerol 3-phosphate to form 1-acyl-sn-glycerol 3-phosphate (lysophosphatidic acid or LPA). Third, the enzyme 1-acyl-sn-glycerol-3-phosphate acyltransferase converts LPA into phosphatidic acid (PA or 1,2-diacyl-sn-glycerol 3-phosphate) by esterifying an acyl-group to the sn-2 position of the glycerol backbone. PA is then transferred to the inner mitochondrial membrane to continue cardiolipin synthesis. Fourth, magnesium-dependent phosphatidate cytidylyltransferase catalyzes the conversion of PA into CDP-diacylglycerol. Fifth, CDP-diacylglycerol--glycerol-3-phosphate 3-phosphatidyltransferase synthesizes phosphatidylglycerophosphate (PGP). Sixth, phosphatidylglycerophosphatase and protein-tyrosine phosphatase dephosphorylates PGP to form phosphatidylglycerol (PG). Last, cardiolipin synthase catalyzes the synthesis of cardiolipin by transferring a phosphatidyl group from a second CDP-diacylglycerol to PG. It requires a divalent metal cation cofactor.

## Proteins
Glycerol-3-phosphate dehydrogenase [NAD(+)], cytoplasmic (Gpd1, P13707); Glycerol-3-phosphate dehydrogenase [NAD(+)], cytoplasmic (Gpd1, Q5DTS5); 1-Acyl-sn-glycerol-3-phosphate acyltransferase epsilon (Agpat5, Q9D1E8); 1-acyl-sn-glycerol-3-phosphate acyltransferase epsilon (Agpat5, Q8CGN6); Phosphatidate cytidylyltransferase 2 (Cds2, Q99L43); Phosphatidate cytidylyltransferase 2 (Cds2, Q6NSU1); CDP-diacylglycerol--glycerol-3-phosphate 3-phosphatidyltransferase, mitochondrial (Pgs1, Q8BHF7); CDP-diacylglycerol--glycerol-3-phosphate 3-phosphatidyltransferase, mitochondrial (Pgs1, Q8R4R7); Phosphatidylglycerophosphatase and protein-tyrosine phosphatase 1 (Ptpmt1, Q66GT5); Phosphatidylglycerophosphatase and protein-tyrosine phosphatase 1 (Ptpmt1, Q9D622); Glycerol-3-phosphate acyltransferase; Cardiolipin synthase

## Genes in the diagram
Gpam, Crls1

## Metabolites
CDP-DG(i-24:0/a-25:0); Coenzyme A; Cytidine monophosphate; Cytidine triphosphate; Dihydroxyacetone phosphate; Glycerol 3-phosphate; Hydrogen Ion; Isooctadecanoyl-CoA; LysoPA(8:0/0:0); NAD; NADH; Octanoyl-CoA; PA(8:0/i-18:0); PG(16:0/16:0); Phosphate; Pyrophosphate; Water

## Reactions among these elements
1. Dihydroxyacetone phosphate + NADH => Glycerol 3-phosphate + NAD; catalyst: Glycerol-3-phosphate dehydrogenase [NAD(+)], cytoplasmic (Gpd1)
2. Octanoyl-CoA + Glycerol 3-phosphate => Coenzyme A + LysoPA(8:0/0:0); catalyst: Glycerol-3-phosphate acyltransferase (Gpam)
3. LysoPA(8:0/0:0) + Isooctadecanoyl-CoA => Coenzyme A + PA(8:0/i-18:0); catalyst: 1-Acyl-sn-glycerol-3-phosphate acyltransferase epsilon

## References
PMID 3027100, PMID 3755721, PMID 3015943, PMID 1721057, PMID 16682971, PMID 16141072